beta-Alanine metabolism in an organism or community that the file does not name
Subsystem of TBE6-bin-02_model_KBase_model (celawson87/reverseEcology), a genome-scale metabolic model of an organism or community that the file does not name. It holds 4 reactions and 7 genes.
The model file names no subsystems; reactions are grouped by the subsystem or pathway that their identifiers have in BiGG, VMH, KEGG or MetaCyc, so a group may be only a fragment of its pathway.

- H2O + N-Acetyl-beta-alanine <-> Acetate + beta-Alanine in the cytosol_0. N-Acetyl-beta-alanine amidohydrolase (EC 3.5.1.21), encoded by TBE6-bin-02.genome.CDS.5396.
- NADH + 2 H+ + beta-Alanine <-> H2O + NAD + 3-Aminopropanal in the cytosol_0. 3 aminopropanal NAD oxidoreductase (EC 1.2.1.-, 1.2.1.19, 1.2.1.3), encoded by TBE6-bin-02.genome.CDS.3214 or TBE6-bin-02.genome.CDS.6048.
- beta-Alanyl-CoA <-> NH3 + Acrylyl-CoA in the cytosol_0. beta alanyl CoA ammonia lyase acryloyl CoA forming (EC 4.3.1.6), encoded by TBE6-bin-02.genome.CDS.6109 or TBE6-bin-02.genome.CDS.6108 or TBE6-bin-02.genome.CDS.5962.
- L-Aspartate + H+ -> CO2 + beta-Alanine in the cytosol_0. L aspartate 1 carboxy lyase beta alanine forming (EC 4.1.1.11, 4.1.1.15), encoded by TBE6-bin-02.genome.CDS.3964.

Genes: TBE6-bin-02.genome.CDS.5396, TBE6-bin-02.genome.CDS.6109, TBE6-bin-02.genome.CDS.6108, TBE6-bin-02.genome.CDS.5962, TBE6-bin-02.genome.CDS.3964, TBE6-bin-02.genome.CDS.3214, TBE6-bin-02.genome.CDS.6048